A KEGG organism pathway
Organism: Acinetobacter sp. TGL-Y2 (Prokaryotes > Bacteria > other Gammaproteobacteria > Acinetobacter)
Genes are placed on KEGG's reference pathway by orthology. The organism may not use every step.

Genes
  AMD27_15250: single-stranded-DNA-specific exonuclease RecJ [K07462; EC 3.1.-.-]
  AMD27_14940: recombinase RecB [K03111]
  AMD27_16710: hypothetical protein [K03111]
  AMD27_16895: hypothetical protein [K03111]
  AMD27_17125: hypothetical protein [K03111]
  AMD27_17130: hypothetical protein [K03111]
  AMD27_00015: DNA recombination protein RecF [K03629]
  AMD27_05925: DNA repair protein RecO [K03584]
  recR (AMD27_07430): recombination protein RecR [K06187]
  AMD27_08835: DNA recombination/repair protein RecA [K03553]
  AMD27_02830: DNA polymerase I [K02335; EC 2.7.7.7]
  AMD27_10580: Holliday junction DNA helicase RuvA [K03550]
  ruvB (AMD27_10585): Holliday junction DNA helicase RuvB [K03551; EC 5.6.2.4]
  AMD27_09385: crossover junction endodeoxyribonuclease RuvC [K01159; EC 3.1.21.10]
  AMD27_14150: ATP-dependent DNA helicase RecG [K03655; EC 5.6.2.4]
  AMD27_14500: exonuclease V subunit beta [K03582; EC 3.1.11.5]
  AMD27_14505: exonuclease V subunit gamma [K03583; EC 3.1.11.5]
  AMD27_14495: exodeoxyribonuclease V subunit alpha [K03581; EC 3.1.11.5]
  AMD27_06445: DNA polymerase III subunit alpha [K02337; EC 2.7.7.7]
  AMD27_00010: DNA polymerase III subunit beta [K02338; EC 2.7.7.7]
  AMD27_07175: hypothetical protein [K02343; EC 2.7.7.7]
  AMD27_13545: DNA polymerase III subunit delta [K02340; EC 2.7.7.7]
  AMD27_09645: DNA polymerase III subunit delta' [K02341; EC 2.7.7.7]
  AMD27_04925: DNA polymerase III subunit epsilon [K14159; EC 3.1.26.4, 2.7.7.7]
  AMD27_00955: DNA polymerase III subunit chi [K02339; EC 2.7.7.7]
  AMD27_14440: primosomal protein N' [K04066; EC 5.6.2.4]

The pathway described above: Homologous recombination - Acinetobacter sp. TGL-Y2
KEGG pathway acv03440
Class: Genetic Information Processing > Replication and repair
